Alanine and Aspartate Metabolism in an organism or community that the file does not name
Subsystem of Jol_et_al2012_Yeast_network_EFM_NET_analysis (tlubitz/parameter_balancing), a genome-scale metabolic model of an organism or community that the file does not name. It holds 5 reactions.
The model file names no subsystems; reactions are grouped by the subsystem or pathway that their identifiers have in BiGG, VMH, KEGG or MetaCyc, so a group may be only a fragment of its pathway.

1. Asparagine synthase (glutamine-hydrolysing), EC 6.3.5.4
   asp-L + atp + gln-L + h2o ⇌ amp + asn-L + glu-L + h + ppi  (cytoplasm)

2. L-alanine transaminase, EC 2.6.1.2
   glu-L + pyr ⇌ akg + ala-L  (cytoplasm)

3. Aspartate transaminase, EC 2.6.1.1
   akg + asp-L → glu-L + oaa  (cytoplasm)

4. ASADi
   4pasp + h + nadph ⇌ aspsa + nadp + pi  (cytoplasm)

5. ARGSSr
   asp-L + atp + citr-L → amp + argsuc + h + ppi  (cytoplasm)